1848903.5 (emmamglass/ProbioticsAndWomensHealth): Folate biosynthesis
Organism: Capnocytophaga canis
12 reactions and 9 genes.
The model file names no subsystems; reactions are grouped by the subsystem or pathway that their identifiers have in BiGG, VMH, KEGG or MetaCyc, so a group may be only a fragment of its pathway.
Identifiers like caph:CGC49_04955 are KEGG genes, often of other species, which seem to stand in for this genome's matching genes.

- Chorismate + L-Glutamine ⇌ ADC + L-Glutamate in the cytosol. Aminodeoxychorismate Synthase (EC 2.6.1.85), encoded by caph:CGC49_04955.
- Dihydropteroate + ATP + L-Glutamate → Dihydrofolate + ADP + Phosphate + H+ in the cytosol. 7,8-dihydrofolate synthetase (EC 6.3.2.12, 6.3.2.17), encoded by erm:EYR00_09860 or caph:CGC49_01980.
- H2O + GTP → Formamidopyrimidine nucleoside triphosphate + H+ in the cytosol. Gtp 8,9-Hydrolase (EC 3.5.4.16), encoded by caph:CGC49_03770 or lhg:JMUB5056_0323.
- H2O + Formamidopyrimidine nucleoside triphosphate ⇌ 2,5-Diaminopyrimidine nucleoside triphosphate + Formate + H+ in the cytosol. Formamidopyrimidine Nucleoside Triphosphate Amidohydrolase (EC 3.5.4.16), encoded by caph:CGC49_03770 or lhg:JMUB5056_0323.
- 2,5-Diaminopyrimidine nucleoside triphosphate ⇌ 2,5-Diamino-6-(5'-triphosphoryl-3',4'-trihydroxy-2'-oxopentyl)- amino-4-oxopyrimidine in the cytosol. 2,5-Diaminopyrimidine Nucleoside Triphosphate Mutase (EC 3.5.4.16), encoded by caph:CGC49_03770 or lhg:JMUB5056_0323.
- 2,5-Diamino-6-(5'-triphosphoryl-3',4'-trihydroxy-2'-oxopentyl)- amino-4-oxopyrimidine → 7,8-Dihydroneopterin 3'-triphosphate + H2O in the cytosol. 2-Amino-4-Hydroxy-6-(Erythro-1,2,3-Trihydroxypropyl) Dihydropteridine Triphosphate Hydrolase (EC 3.5.4.16), encoded by caph:CGC49_03770 or lhg:JMUB5056_0323.
- 3 H2O + 7,8-Dihydroneopterin 3'-triphosphate → 3 Phosphate + 2 H+ + Dihydroneopterin in the cytosol. 2-Amino-4-Hydroxy-6-(Erythro-1,2,3-Trihydroxypropyl) Dihydropteridine Triphosphate Phosphohydrolase (Alkaline Optimum) (EC 3.1.3.1), encoded by capq:CGC52_08695.
- Dihydroneopterin ⇌ Glycolaldehyde + 6-hydroxymethyl dihydropterin in the cytosol. Dihydroneopterin Aldolase (EC 4.1.2.25), encoded by caph:CGC49_05165.
- ABEE + 6-hydroxymethyl dihydropterin ⇌ H2O + Dihydropteroate in the cytosol. 2-Amino-4-hydroxy-6-hydroxymethyl-7,8-dihydropteridine:4- (EC 2.5.1.15), encoded by caph:CGC49_00675.
- 7,8-Dihydroneopterin 3'-triphosphate ⇌ 6-Pyruvoyltetrahydropterin + Triphosphate in the cytosol. 2-Amino-4-Hydroxy-6-(Erythro-1,2,3-Trihydroxypropyl) Dihydropteridine Triphosphate Lyase (EC 4.2.3.12), encoded by caph:CGC49_07310.
- H2O + 7,8-Dihydroneopterin 3'-triphosphate ⇌ 2-amino-4-oxo-3,4,5,6,7,8-hexahydropteridine-6-carboxylate + H+ + Acetaldehyde + Triphosphate in the cytosol. 7,8-Dihydroneopterin 3'-Triphosphate Acetaldehyde-Lyase (6-Carboxy-5,6,7,8-Tetrahydropterin And Triphosphate-Forming) (EC 4.1.2.50), encoded by caph:CGC49_07310.
- ABEE + 2-Amino-4-hydroxy-6-hydroxymethyl-7-8-dihydropteridinediphosphate → PPi + Dihydropteroate in the cytosol. (2-amino-4-hydroxy-7,8-dihydropteridin-6-yl)methyl-diphosphate:4-aminobenzoate 2-amino-4-hydroxydihydropteridine-6-methenyltransferase (EC 2.5.1.15), encoded by caph:CGC49_00675.